AGORA2 Escherichia coli 201600 1: Purine synthesis
Organism: Escherichia coli 201600 1
13 reactions and 13 genes.

1. adenylsuccinate lyase, EC 4.3.2.2
   N6-(1,2-Dicarboxyethyl)-AMP ⇌ AMP + Fumarate  (cytosol)
   Genes: (WP_000423729.1 or EC2016001_RS08735) or (WP_000423729.1 or EC2016001_RS08735)

2. adenylosuccinate lyase, EC 4.3.2.2
   (S)-2-[5-Amino-1-(5-phospho-D-ribosyl)imidazole-4-carboxamido]succinate ⇌ 5-Amino-1-(5-Phospho-D-ribosyl)imidazole-4-carboxamide + Fumarate  (cytosol)
   Genes: (WP_000423729.1 or EC2016001_RS08735) or (EC2016001_RS08735 or WP_000423729.1)

3. Phosphoribosylaminoimidazolecarboxamide Formyltransferase, EC 2.1.2.3
   10-Formyltetrahydrofolate + 5-Amino-1-(5-Phospho-D-ribosyl)imidazole-4-carboxamide ⇌ 5-Formamido-1-(5-phospho-D-ribosyl)imidazole-4-carboxamide + 5,6,7,8-Tetrahydrofolate  (cytosol)
   Genes: 1116129.3.4974_12.peg

4. IMP Cyclohydrolase, EC 2.1.2.3, 3.5.4.10
   H2O + IMP ⇌ 5-Formamido-1-(5-phospho-D-ribosyl)imidazole-4-carboxamide  (cytosol)
   Genes: 1116129.3.4974_12.peg

5. Glutamine Phosphoribosyldiphosphate Amidotransferase, EC 2.4.2.14
   L-glutamine + H2O + 5-Phospho-alpha-D-ribose 1-diphosphate → L-glutamate + Diphosphate + 5-Phospho-beta-D-ribosylamine  (cytosol)
   Genes: 1116129.3.3129.peg

6. phosphoribosylglycinamide synthetase, EC 6.3.4.13
   ATP + Glycine + 5-Phospho-beta-D-ribosylamine → ADP + N1-(5-Phospho-D-ribosyl)glycinamide + H+ + phosphate  (cytosol)
   Genes: 1116129.3.4973.peg

7. phosphoribosylglycinamide formyltransferase, irreversible, EC 2.1.2.2
   10-Formyltetrahydrofolate + N1-(5-Phospho-D-ribosyl)glycinamide → N2-Formyl-N1-(5-phospho-D-ribosyl)glycinamide + H+ + 5,6,7,8-Tetrahydrofolate  (cytosol)
   Genes: 1116129.3.2604_4.peg or 1116129.3.3316_3.peg

8. Phosphoribosylformylglycinamidine Synthase, EC 6.3.5.3
   ATP + N2-Formyl-N1-(5-phospho-D-ribosyl)glycinamide + L-glutamine + H2O → ADP + 2-(Formamido)-N1-(5-phospho-D-ribosyl)acetamidine + L-glutamate + H+ + phosphate  (cytosol)
   Genes: 1116129.3.3378_5_6.peg or 1116129.3.3378_5_6.peg

9. phosphoribosylaminoimidazole synthase, EC 6.3.3.1
   ATP + 2-(Formamido)-N1-(5-phospho-D-ribosyl)acetamidine → ADP + 5-amino-1-(5-phospho-D-ribosyl)imidazole + 2 H+ + phosphate  (cytosol)
   Genes: 1116129.3.3315_8.peg

10. Phosphoribosylaminoimidazole carboxylase, EC 4.1.1.21
   5-amino-1-(5-phospho-D-ribosyl)imidazole + ATP + Bicarbonate → 5-amino-1-(5-phospho-D-ribosyl)imidazole-4-carboxylate + ADP + H+ + phosphate  (cytosol)
   Genes: 1116129.3.987_9.peg

11. phosphoribosylaminoimidazolesuccinocarboxamide synthase, EC 6.3.2.6
   5-amino-1-(5-phospho-D-ribosyl)imidazole-4-carboxylate + L-aspartate + ATP → (S)-2-[5-Amino-1-(5-phospho-D-ribosyl)imidazole-4-carboxamido]succinate + ADP + H+ + phosphate  (cytosol)
   Genes: 1116129.3.3290_10.peg

12. GAR transformylase-T, EC 2.1.2.-
   ATP + Formate + N1-(5-Phospho-D-ribosyl)glycinamide → ADP + N2-Formyl-N1-(5-phospho-D-ribosyl)glycinamide + H+ + phosphate  (cytosol)
   Genes: EC2016001_RS13010

13. Insosine Kinase, EC 2.7.1.73
   ATP + Inosine → ADP + H+ + IMP  (cytosol)
   Genes: EC2016001_RS04670

Genes: WP_000423729.1, EC2016001_RS08735, 1116129.3.4974_12.peg, 1116129.3.987_9.peg, 1116129.3.2604_4.peg, 1116129.3.3316_3.peg, EC2016001_RS13010, 1116129.3.3129.peg, EC2016001_RS04670, 1116129.3.4973.peg, 1116129.3.3315_8.peg, 1116129.3.3290_10.peg, 1116129.3.3378_5_6.peg